One subsystem of iNovo_base_2022 (GLBRC/iNovo), a genome-scale metabolic model of an organism or community that the file does not name: 6 reactions and 10 genes.
The model file names no subsystems; reactions are grouped by the subsystem or pathway that their identifiers have in BiGG, VMH, KEGG or MetaCyc, so a group may be only a fragment of its pathway.

- glutathione disulfide + NADPH + H+ => 2 Glutathione + NADP+ in the cytosol. glutathione NADP oxidoreductase, encoded by SARO_RS09060.
- Hydrogen peroxide + 2 Glutathione => glutathione disulfide + 2 H2O in the cytosol. glutathione hydrogen peroxide oxidoreductase, encoded by SARO_RS02820 or SARO_RS08855.
- Glutathione + H2O => L-Cysteinylglycine + L-glutamate in the cytosol. glutathione gamma-glutamylaminopeptidase, encoded by SARO_RS00960.
- ATP + L-glutamate + L-Cysteine => ADP + Orthophosphate + gamma-L-Glutamyl-L-cysteine in the cytosol. L-glutamate:L-cysteine gamma-ligase (ADP-forming), encoded by SARO_RS04740.
- ATP + gamma-L-Glutamyl-L-cysteine + Glycine => ADP + Orthophosphate + Glutathione in the cytosol. gamma-L-glutamyl-L-cysteine:glycine ligase (ADP-forming), encoded by SARO_RS10470.
- L-Cysteinylglycine + H2O => L-Cysteine + Glycine in the cytosol. L-cysteinylglycine dipeptidase, encoded by SARO_RS02220 or SARO_RS16605 or SARO_RS04455 or SARO_RS05545.

Subsystem: Glutathione metabolism